One subsystem of AGORA2 Staphylococcus epidermidis NIHLM023, a genome-scale metabolic model of Staphylococcus epidermidis NIHLM023, version 2.01: 4 reactions and 7 genes.

1. Cystathionine Gamma-Lyase, EC 4.4.1.1
   H2O + selenomethionine <=> 2-Oxobutanoate + Methaneselenol + Ammonium  (cytosol)
   Genes: 979211.3.1059.peg

2. Se-Adenosylselenohomocysteine Hydrolase, EC 3.3.1.1
   H2O + Se-Adenosylselenohomocysteine => Adenosine + Selenohomocysteine  (cytosol)
   Genes: WP_002447473.1

3. Selanocystathionine Beta-Synthase, EC 4.2.1.22
   Selenohomocysteine + L-serine => H2O + Selenocystathionine  (cytosol)
   Genes: HMPREF9983_RS06770

4. selenocysteine synthase, EC 2.9.1.1
   Selenophosphate + L-Seryl-tRNA(Sec) => H+ + phosphate + L-Selenocysteinyl-tRNA(Sec)  (cytosol)
   Genes: WP_002447722.1 or HMPREF9983_RS03785 or WP_002457574.1 or WP_002499889.1

Subsystem: Selenoamino acid metabolism